SRR22360846_bin.1 (ParkinsonLab/Chicken_microbiome): glyphosate degradation III
Organism: an organism or community that the file does not name
4 reactions and 1 gene.

1. diphosphate phosphohydrolase, EC 3.6.1.1
   H2O + PPi → 2 Phosphate + H+  (cytosol)
   Genes: k141_34484_62518_63261

2. Triphosphate phosphohydrolase, EC 3.6.1.1
   H2O + Triphosphate → PPi + Phosphate + H+  (cytosol)
   Genes: k141_34484_62518_63261

3. AMP:diphosphate phospho-D-ribosyltransferase, EC 2.4.2.8
   PRPP + Adenine → PPi + H+ + AMP  (cytosol)

4. GMP:diphosphate 5-phospho-alpha-D-ribosyltransferase, EC 2.4.2.8
   PRPP + Guanine → PPi + H+ + GMP  (cytosol)